Zeatin biosynthesis in Salmonella enterica subsp enterica serovar Newport str CVM 21559
Subsystem of AGORA2 Salmonella enterica subsp enterica serovar Newport str CVM 21559, a genome-scale metabolic model of Salmonella enterica subsp enterica serovar Newport str CVM 21559, version 2.01. It holds 3 reactions and 3 genes.

reaction | equation | compartment | EC | gene rule | PMID
2IPDPIPT: 2-Isopentenyl-diphosphate:ATP delta2-isopentenyltransferase | ATP + Dimethylallyl diphosphate + H+ <=> Isopentenyladenosine-5-triphosphate + Diphosphate | cytosol | - | SEEN559_RS42815 or WP_000764711.1 | -
ASAL: O-Acetyl-L-serine acetate-lyase (adding N6-substituted adenine) | O-Acetyl-L-serine + trans-Zeatin <=> Acetate + H+ + Lupinate | cytosol | - | WP_001109233.1 | -
IPDPIPT: 2-Isopentenyl-diphosphate:ADP delta2-isopentenyltransferase | ADP + Dimethylallyl diphosphate + H+ <=> Isopnetenyladenosine-5-diphosphate + Diphosphate | cytosol | - | WP_000764711.1 or SEEN559_RS42815 | -